Organism: Mus musculus
Category: Metabolic

## Reactions
1. NADH + Dihydroxyacetone phosphate + Hydrogen Ion => NAD + Glycerol 3-phosphate; catalysed by Glycerol-3-phosphate dehydrogenase [NAD(+)], cytoplasmic (Gpd1)
2. Glycerol 3-phosphate + cis-Vaccenoyl-CoA => Coenzyme A + LPA(18:1(11Z)/0:0); catalysed by Glycerol-3-phosphate acyltransferase 1, mitochondrial (Gpam)
3. Transport: LPA(18:1(11Z)/0:0) [Mitochondrial Outer Membrane] => LPA(18:1(11Z)/0:0) [Endoplasmic Reticulum Membrane]
4. Stearidonoyl-CoA + LPA(18:1(11Z)/0:0) => Coenzyme A + PA(18:1(11Z)/18:4(6Z,9Z,12Z,15Z)); catalysed by 1-acyl-sn-glycerol-3-phosphate acyltransferase beta (Agpat2)
5. Water + PA(18:1(11Z)/18:4(6Z,9Z,12Z,15Z)) => DG(18:1(11Z)/18:4(6Z,9Z,12Z,15Z)/0:0) + Phosphate; catalysed by Phosphatidate phosphatase LPIN1 (Lpin1)
6. Eicosanoyl-CoA + DG(18:1(11Z)/18:4(6Z,9Z,12Z,15Z)/0:0) => Coenzyme A + TG(18:1(11Z)/18:4(6Z,9Z,12Z,15Z)/20:0); catalysed by Diacylglycerol O-acyltransferase 1 (Dgat1)

## Linked pathways
Glycolysis via Dihydroxyacetone phosphate

## Proteins
Diacylglycerol O-acyltransferase 1 (Dgat1, Q9Z2A7); Glycerol-3-phosphate acyltransferase 1, mitochondrial (Gpam, Q61586); Phosphatidate phosphatase LPIN1 (Lpin1, Q91ZP3); 1-acyl-sn-glycerol-3-phosphate acyltransferase beta (Agpat2, Q8K3K7); Glycerol-3-phosphate dehydrogenase [NAD(+)], cytoplasmic (Gpd1, P13707)

## Metabolites
Coenzyme A; DG(18:1(11Z)/18:4(6Z,9Z,12Z,15Z)/0:0); Dihydroxyacetone phosphate; Eicosanoyl-CoA; Glycerol 3-phosphate; Hydrogen Ion; LPA(18:1(11Z)/0:0); NAD; NADH; PA(18:1(11Z)/18:4(6Z,9Z,12Z,15Z)); Phosphate; Stearidonoyl-CoA; TG(18:1(11Z)/18:4(6Z,9Z,12Z,15Z)/20:0); Water; cis-Vaccenoyl-CoA

## Description
A triglyceride (TG, triacylglycerol, TAG, or triacylglyceride) is an ester derived from glycerol and three fatty acids. Triglycerides are the main constituents of body fat in humans and other animals, as well as vegetable fat. They are also present in the blood to enable the bidirectional transference of adipose fat and blood glucose from the liver, and are a major component of human skin oils (Wikipedia). De novo biosynthesis of triglycerides is also known as the phosphatidic acid pathway, and it is mainly associated with the liver and adipose tissue. All membrane-localized enzymes are coloured dark green in the image. First, dihydroxyacetone phosphate (or glycerone phosphate) from glycolysis is used by the cytosolic enzyme glycerol-3-phosphate dehydrogenase [NAD(+)] to synthesize sn-glycerol 3-phosphate. Second, the mitochondrial outer membrane enzyme glycerol-3-phosphate acyltransferase esterifies an acyl-group to the sn-1 position of sn-glycerol 3-phosphate to form 1-acyl-sn-glycerol 3-phosphate (lysophosphatidic acid or LPA). The next three steps are localized to the endoplasmic reticulum membrane. The enzyme 1-acyl-sn-glycerol-3-phosphate acyltransferase converts LPA into phosphatidic acid (1,2-diacyl-sn-glycerol 3-phosphate) by esterifying an acyl-group to the sn-2 position of the glycerol backbone. Next, magnesium-dependent phosphatidate phosphatase catalyzes the conversion of phosphatidic acid into diacylglycerol. Last, the enzyme diacylglycerol O-acyltransferase synthesizes triacylglycerol from diacylglycerol and a fatty acyl-CoA.

Pathway: De Novo Triacylglycerol Biosynthesis TG(18:1(11Z)/18:4(6Z,9Z,12Z,15Z)/20:0) (SMP0066203, PW067213)